A KEGG organism pathway
Organism: Brachypodium distachyon (stiff brome) (Eukaryotes > Plants > Monocots > Grass family) (part 7 of 13)
Derived from the reference map by orthology, which does not show that the pathway is active here.

Reaction sequence 103
9. 2-Polyprenyl-3-methyl-5-hydroxy-6-methoxy-1,4-benzoquinone <=> Ubiquinone. 2-Polyprenyl-3-methyl-5-hydroxy-6-methoxy-1,4-benzoquinone + S-Adenosyl-L-methionine <=> Ubiquinone + S-Adenosyl-L-homocysteine (R08781, EC 2.1.1.64). Catalysed by polyprenyldihydroxybenzoate methyltransferase / 3-demethylubiquinol 3-O-methyltransferase: 100838272.

Reaction sequence 104 (genes listed for only part of it)
1. Xanthine <=> Urate. Reaction R02103 (100827961), as in step 7 of reaction sequence 100. Alternatively: Reaction R02107 (100827961), as in step 7 of reaction sequence 100.
2. Urate <=> 5-Hydroxyisourate. Urate + Oxygen + H2O <=> 5-Hydroxyisourate + Hydrogen peroxide (R02106, EC 1.7.3.3). Catalysed by urate oxidase: 100845980.
3. 5-Hydroxyisourate <=> 5-Hydroxy-2-oxo-4-ureido-2,5-dihydro-1H-imidazole-5-carboxylate. 5-Hydroxyisourate + H2O <=> 5-Hydroxy-2-oxo-4-ureido-2,5-dihydro-1H-imidazole-5-carboxylate (R06601, EC 3.5.2.17). Catalysed by 5-hydroxyisourate hydrolase / 2-oxo-4-hydroxy-4-carboxy-5-ureidoimidazoline decarboxylase: 100821742.
4. 5-Hydroxy-2-oxo-4-ureido-2,5-dihydro-1H-imidazole-5-carboxylate <=> (S)-Allantoin. 5-Hydroxy-2-oxo-4-ureido-2,5-dihydro-1H-imidazole-5-carboxylate <=> (S)-Allantoin + CO2 (R06604, EC 4.1.1.97). Catalysed by 5-hydroxyisourate hydrolase / 2-oxo-4-hydroxy-4-carboxy-5-ureidoimidazoline decarboxylase: 100821742.
5. (S)-Allantoin <=> Allantoate. Reaction R02425. No gene is listed for this step.
6. Allantoate <=> Urea. Reaction R02422. No gene is listed for this step.

Reaction sequence 105 (genes listed for only part of it)
1. Ammonia <=> L-Glutamine. ATP + L-Glutamate + Ammonia <=> ADP + Orthophosphate + L-Glutamine (R00253, EC 6.3.1.2). Catalysed by glutamine synthetase: 100824429, 100837122, 100842712, 100845598.
2. L-Glutamine <=> Carbamoyl phosphate. 2 ATP + L-Glutamine + HCO3- + H2O <=> 2 ADP + Orthophosphate + L-Glutamate + Carbamoyl phosphate (R00575, EC 6.3.5.5). Catalysed by carbamoyl-phosphate synthase large subunit: 100839092; carbamoyl-phosphate synthase small subunit: 100834202.
3. Carbamoyl phosphate <=> L-Citrulline. Reaction R01398 (100846818), as in step 1 of reaction sequence 79.
4. L-Citrulline <=> N-(L-Arginino)succinate. Reaction R01954 (100844015), as in step 2 of reaction sequence 79.
5. N-(L-Arginino)succinate <=> L-Arginine. Reaction R01086 (100828562), as in step 3 of reaction sequence 79.
6. L-Arginine <=> CO2 + Ammonia. Reaction R13308. No gene is listed for this step.

Reaction sequence 106 (genes listed for only part of it)
1. D-Glucose 1-phosphate <=> UDP-glucose. Reaction R00289 (100829721, 100830469, 100845164, 100826022), as in step 1 of reaction sequence 49.
2. UDP-glucose <=> UDP-glucuronate. Reaction R00286 (100833535, 100840467, 100841376), as in step 1 of reaction sequence 80.
3. UDP-glucuronate <=> beta-D-Glucuronoside. Reaction R01383. No gene is listed for this step.
4. beta-D-Glucuronoside <=> D-Glucuronate. Reaction R01478. No gene is listed for this step.
5. D-Glucuronate <=> L-Gulonate. L-Gulonate + NADP+ <=> D-Glucuronate + NADPH + H+ (R01481, EC 1.1.1.2). Catalysed by alcohol dehydrogenase (NADP+): 100821904, 100822521, 100825600, 100843184, 100846809.
6. L-Gulonate <=> L-Gulono-1,4-lactone. Reaction R02933. No gene is listed for this step.
7. L-Gulono-1,4-lactone => Ascorbate. L-Gulono-1,4-lactone + Oxygen <=> L-xylo-Hexulonolactone + Hydrogen peroxide (R03184, EC 1.1.3.8). Catalysed by L-gulonolactone oxidase: 100824967, 100831264, 100833703, 100839560, 100840029, 100846108, 104583572. Then: Ascorbate <=> L-xylo-Hexulonolactone (R00647). Non-enzymatic. Alternatively: L-Gulono-1,4-lactone + Oxygen <=> Ascorbate + Hydrogen peroxide (R10053, EC 1.1.3.8). Catalysed by L-gulonolactone oxidase: 100824967, 100831264, 100833703, 100839560, 100840029, 100846108, 104583572.

Reaction sequence 107 (genes listed for only part of it)
1. L-Valine <=> 3-Methyl-2-oxobutanoic acid. Reaction R01214 (100829265, 100837096, 100837615, 100839637), as in step 5 of reaction sequence 11.
2. 3-Methyl-2-oxobutanoic acid <=> 2-Dehydropantoate. 5,10-Methylenetetrahydrofolate + 3-Methyl-2-oxobutanoic acid + H2O <=> Tetrahydrofolate + 2-Dehydropantoate (R01226, EC 2.1.2.11). Catalysed by 3-methyl-2-oxobutanoate hydroxymethyltransferase: 100844970.
3. 2-Dehydropantoate <=> (R)-Pantoate. Reaction R02472. No gene is listed for this step.
4. New starting compound: L-Aspartate <=> beta-Alanine. L-Aspartate <=> beta-Alanine + CO2 (R00489, EC 4.1.1.15). Catalysed by glutamate decarboxylase: 100827187, 100831298, 100831497, 100832185, 100832399.
5. (R)-Pantoate + beta-Alanine <=> Pantothenate. ATP + (R)-Pantoate + beta-Alanine <=> AMP + Diphosphate + Pantothenate (R02473, EC 6.3.2.1). Catalysed by pantoate--beta-alanine ligase: 100823025.

Reaction sequence 108 (genes listed for only part of it)
1. (6Z,9Z,12Z,15Z,18Z,21Z)-Tetracosahexaenoyl-CoA => (2E,6Z,9Z,12Z,15Z,18Z,21Z)-Tetracosaheptaenoyl-CoA. (6Z,9Z,12Z,15Z,18Z,21Z)-Tetracosahexaenoyl-CoA + Oxygen <=> (2E,6Z,9Z,12Z,15Z,18Z,21Z)-Tetracosaheptaenoyl-CoA + Hydrogen peroxide (R07934, EC 1.3.3.6). Catalysed by acyl-CoA oxidase: 100824216, 100828594, 100832855, 100840647, 100841774.
2. (2E,6Z,9Z,12Z,15Z,18Z,21Z)-Tetracosaheptaenoyl-CoA => (3R,6Z,9Z,12Z,15Z,18Z,21Z)-3-Hydroxytetracosahexaenoyl-CoA. Reaction R07935. No gene is listed for this step.
3. (3R,6Z,9Z,12Z,15Z,18Z,21Z)-3-Hydroxytetracosahexaenoyl-CoA => (6Z,9Z,12Z,15Z,18Z,21Z)-3-Oxotetracosahexaenoyl-CoA. Reaction R07936. No gene is listed for this step.
4. (6Z,9Z,12Z,15Z,18Z,21Z)-3-Oxotetracosahexaenoyl-CoA => (4Z,7Z,10Z,13Z,16Z,19Z)-Docosahexaenoyl-CoA. (4Z,7Z,10Z,13Z,16Z,19Z)-Docosahexaenoyl-CoA + Acetyl-CoA <=> CoA + (6Z,9Z,12Z,15Z,18Z,21Z)-3-Oxotetracosahexaenoyl-CoA (R07937, EC 2.3.1.16). Catalysed by acetyl-CoA acyltransferase 1: 100824103, 100834503.
5. New starting compound: (6Z,9Z,12Z,15Z,18Z)-Tetracosapentaenoyl-CoA => (2E,6Z,9Z,12Z,15Z,18Z)-Tetracosahexaenoyl-CoA. (6Z,9Z,12Z,15Z,18Z)-Tetracosapentaenoyl-CoA + Oxygen <=> (2E,6Z,9Z,12Z,15Z,18Z)-Tetracosahexaenoyl-CoA + Hydrogen peroxide (R07950, EC 1.3.3.6). Catalysed by acyl-CoA oxidase: 100824216, 100828594, 100832855, 100840647, 100841774.
6. (2E,6Z,9Z,12Z,15Z,18Z)-Tetracosahexaenoyl-CoA => (3R,6Z,9Z,12Z,15Z,18Z)-3-Hydroxytetracosapentaenoyl-CoA. Reaction R07951. No gene is listed for this step.
7. (3R,6Z,9Z,12Z,15Z,18Z)-3-Hydroxytetracosapentaenoyl-CoA => (6Z,9Z,12Z,15Z,18Z)-3-Oxotetracosapentaenoyl-CoA. Reaction R07952. No gene is listed for this step.
8. (6Z,9Z,12Z,15Z,18Z)-3-Oxotetracosapentaenoyl-CoA => (4Z,7Z,10Z,13Z,16Z)-Docosapentaenoyl-CoA. (4Z,7Z,10Z,13Z,16Z)-Docosapentaenoyl-CoA + Acetyl-CoA <=> CoA + (6Z,9Z,12Z,15Z,18Z)-3-Oxotetracosapentaenoyl-CoA (R07953, EC 2.3.1.16). Catalysed by acetyl-CoA acyltransferase 1: 100824103, 100834503.

Reaction sequence 109 (genes listed for only part of it)
1. 3-Methyl-2-oxobutanoic acid <=> 2-Dehydropantoate. Reaction R01226 (100844970), as in step 2 of reaction sequence 107.
2. 2-Dehydropantoate <=> (R)-Pantoate. Reaction R02472. No gene is listed for this step.
3. New starting compound: Spermine <=> 3-Aminopropanal. Spermine + Oxygen + H2O <=> Spermidine + 3-Aminopropanal + Hydrogen peroxide (R09076, EC 1.5.3.16, 1.5.3.17). Catalysed by spermine oxidase: 100823564; polyamine oxidase: 100838312; polyamine oxidase: 100824039, 100840588, 100841193.
4. 3-Aminopropanal <=> beta-Alanine. 3-Aminopropanal + NAD+ + H2O <=> beta-Alanine + NADH + H+ (R00904, EC 1.2.1.3). Catalysed by aldehyde dehydrogenase (NAD+): 100824147, 100827821, 100833155, 100835945, 100836459, 100845463, 104584764; aldehyde dehydrogenase family 7 member A1: 100831288.
5. (R)-Pantoate + beta-Alanine <=> Pantothenate. Reaction R02473 (100823025), as in step 5 of reaction sequence 107.

Reaction sequence 110
1. Chorismate <=> Prephenate. Reaction R01715 (100831943, 100832337, 100832477, 104582056), as in step 1 of reaction sequence 61.
2. Prephenate <=> Phenylpyruvate. Prephenate <=> Phenylpyruvate + H2O + CO2 (R01373, EC 4.2.1.51, 4.2.1.91). Catalysed by arogenate/prephenate dehydratase: 100821339, 100829551, 100835471, 100837724, 100839534, 100842822.
3. Phenylpyruvate <=> L-Phenylalanine. L-Phenylalanine + 2-Oxoglutarate <=> Phenylpyruvate + L-Glutamate (R00694, EC 2.6.1.1, 2.6.1.5, 2.6.1.9). Catalysed by aspartate aminotransferase, chloroplastic: 100831644; tyrosine aminotransferase: 100822209, 100825535, 100828620, 100841166; histidinol-phosphate aminotransferase: 100827679; aspartate aminotransferase, cytoplasmic: 100824909; aspartate aminotransferase, mitochondrial: 100826634, 100833284; bifunctional aspartate aminotransferase and glutamate/aspartate-prephenate aminotransferase: 100830498, 100840215.

Reaction sequence 111 (genes listed for only part of it)
1. L-Methionine <=> S-Adenosyl-L-methionine. Reaction R00177 (100824801, 100843457, 100844978), as in step 1 of reaction sequence 17.
2. S-Adenosyl-L-methionine <=> S-Adenosyl-L-homocysteine. S-Adenosyl-L-methionine + DNA cytosine <=> S-Adenosyl-L-homocysteine + 5-Methylcytosine in DNA (R04858, EC 2.1.1.37). Catalysed by DNA (cytosine-5)-methyltransferase 1: 100823231, 100829061, 100832522, 100835888, 100845808, 100845813; DNA (cytosine-5)-methyltransferase 3: 100833788.
3. S-Adenosyl-L-homocysteine <=> L-Homocysteine. S-Adenosyl-L-homocysteine + H2O <=> Adenosine + L-Homocysteine (R00192, EC 3.13.2.1). Catalysed by adenosylhomocysteinase: 100825651.
4. L-Serine + L-Homocysteine <=> L-Cystathionine. Reaction R01290. No gene is listed for this step.

Reaction sequence 112 (genes listed for only part of it)
1. 1-Phosphatidyl-D-myo-inositol <=> 1-Phosphatidyl-1D-myo-inositol 4-phosphate. ATP + 1-Phosphatidyl-D-myo-inositol <=> ADP + 1-Phosphatidyl-1D-myo-inositol 4-phosphate (R03361, EC 2.7.1.67). Catalysed by phosphatidylinositol 4-kinase A: 100834445; phosphatidylinositol 4-kinase B: 100842385.
2. 1-Phosphatidyl-1D-myo-inositol 4-phosphate <=> 1-Phosphatidyl-D-myo-inositol 4,5-bisphosphate. ATP + 1-Phosphatidyl-1D-myo-inositol 4-phosphate <=> ADP + 1-Phosphatidyl-D-myo-inositol 4,5-bisphosphate (R03469, EC 2.7.1.68). Catalysed by 1-phosphatidylinositol-4-phosphate 5-kinase: 100822182, 100823539, 100825755, 100828766, 100830370, 100834366, 100836185, 100837336, 100846412.
3. 1-Phosphatidyl-D-myo-inositol 4,5-bisphosphate <=> D-myo-Inositol 1,4,5-trisphosphate. 1-Phosphatidyl-D-myo-inositol 4,5-bisphosphate + H2O <=> D-myo-Inositol 1,4,5-trisphosphate + 1,2-Diacyl-sn-glycerol (R03435, EC 3.1.4.11). Catalysed by phosphatidylinositol phospholipase C, delta: 100831986, 100835224, 100839274, 100840369.
4. D-myo-Inositol 1,4,5-trisphosphate <=> 1D-myo-Inositol 1,3,4,5-tetrakisphosphate. Reaction R03433. No gene is listed for this step.

Reaction sequence 113 (genes listed for only part of it)
1. D-Ribulose 5-phosphate <=> D-Arabinose 5-phosphate. D-Arabinose 5-phosphate <=> D-Ribulose 5-phosphate (R01530, EC 5.3.1.13). Catalysed by arabinose-5-phosphate isomerase: 100835111.
2. D-Arabinose 5-phosphate <=> 3-Deoxy-D-manno-octulosonate 8-phosphate. 3-Deoxy-D-manno-octulosonate 8-phosphate + Orthophosphate <=> Phosphoenolpyruvate + D-Arabinose 5-phosphate + H2O (R03254, EC 2.5.1.55). Catalysed by 2-dehydro-3-deoxyphosphooctonate aldolase (KDO 8-P synthase): 100832198.
3. 3-Deoxy-D-manno-octulosonate 8-phosphate <=> 3-Deoxy-D-manno-octulosonate. Reaction R03350. No gene is listed for this step.
4. 3-Deoxy-D-manno-octulosonate <=> CMP-3-deoxy-D-manno-octulosonate. CTP + 3-Deoxy-D-manno-octulosonate <=> Diphosphate + CMP-3-deoxy-D-manno-octulosonate (R03351, EC 2.7.7.38). Catalysed by 3-deoxy-manno-octulosonate cytidylyltransferase (CMP-KDO synthetase): 100825597.

Reaction sequence 114 (genes listed for only part of it)
1. Pyruvate <=> (R)-2-Methylmalate. Reaction R07399. No gene is listed for this step.
2. (R)-2-Methylmalate <=> 2-Methylmaleate. (R)-2-Methylmalate <=> 2-Methylmaleate + H2O (R03896, EC 4.2.1.35). Catalysed by 3-isopropylmalate/(R)-2-methylmalate dehydratase large subunit: 100844388; 3-isopropylmalate/(R)-2-methylmalate dehydratase small subunit: 100844678.
3. 2-Methylmaleate <=> D-erythro-3-Methylmalate. 2-Methylmaleate + H2O <=> D-erythro-3-Methylmalate (R03898, EC 4.2.1.35). Catalysed by 3-isopropylmalate/(R)-2-methylmalate dehydratase large subunit: 100844388; 3-isopropylmalate/(R)-2-methylmalate dehydratase small subunit: 100844678.
4. D-erythro-3-Methylmalate <=> 2-Oxobutanoate. 2-Oxobutanoate + CO2 + NADH + H+ <=> D-erythro-3-Methylmalate + NAD+ (R00994, EC 1.1.1.85). Catalysed by 3-isopropylmalate dehydrogenase: 100835182.

Reaction sequence 115 (genes listed for only part of it)
1. D-Galactose <=> alpha-D-Galactose (R10619, EC 5.1.3.3). Catalysed by aldose 1-epimerase: 100829342, 100835293, 100837094, 100837503, 100843923, 100844223, 100844522.
2. alpha-D-Galactose <=> alpha-D-Galactose 1-phosphate. Reaction R01092. No gene is listed for this step.
3. alpha-D-Galactose 1-phosphate + UDP-glucose <=> UDP-alpha-D-galactose + D-Glucose 1-phosphate. UDP-glucose + alpha-D-Galactose 1-phosphate <=> D-Glucose 1-phosphate + UDP-alpha-D-galactose (R00955, EC 2.7.7.12). Catalysed by UDPglucose--hexose-1-phosphate uridylyltransferase: 112268503.
4. UDP-alpha-D-galactose <=> UDP-glucose. UDP-glucose <=> UDP-alpha-D-galactose (R00291, EC 5.1.3.2). Catalysed by UDP-glucose 4-epimerase: 100822377, 100829118, 100838089, 100844125.

Reaction sequence 116 (genes listed for only part of it)
1. Keratan sulfate <=> (Gal)2 (GlcNAc)2 (S)3. Reaction R07805. No gene is listed for this step.
2. (Gal)2 (GlcNAc)2 (S)3 <=> (Gal)2 (GlcNAc)2 (S)2. Reaction R07806. No gene is listed for this step.
3. (Gal)2 (GlcNAc)2 (S)2 <=> (Gal)1 (GlcNAc)2 (S)2. G01977 + H2O <=> G13073 + D-Galactose (R07807, EC 3.2.1.23). Catalysed by beta-galactosidase: 100828384.
4. (Gal)1 (GlcNAc)2 (S)2 <=> (Gal)1 (GlcNAc)2 (S)1. Reaction R07808. No gene is listed for this step.
5. (Gal)1 (GlcNAc)2 (S)1 <=> (Gal)1 (GlcNAc)1 (S)1. G13074 + H2O <=> G01391 + N-Acetyl-D-glucosamine (R07809, EC 3.2.1.52). Catalysed by hexosaminidase: 100823062, 100827516, 100835003, 100838983, 100839540, 100846863.
Alternative to steps 4-5: (Gal)1 (GlcNAc)2 (S)2 <=> (Gal)1 (GlcNAc)1 (S)1. G13073 + H2O <=> G01391 + N-Acetyl-D-glucosamine 6-sulfate (R07810, EC 3.2.1.52). Catalysed by hexosaminidase: 100823062, 100827516, 100835003, 100838983, 100839540, 100846863.

Reaction sequence 117 (genes listed for only part of it)
1. Betaine <=> N,N-Dimethylglycine. Reaction R13016. No gene is listed for this step.
2. N,N-Dimethylglycine <=> Sarcosine. Reaction R01564 or R01565 or R13028. No gene is listed for this step.
3. Sarcosine <=> Glycine. Sarcosine + H2O + Oxygen <=> Glycine + Formaldehyde + Hydrogen peroxide (R00610, EC 1.5.3.1). Catalysed by sarcosine oxidase / L-pipecolate oxidase: 100834395, 100834553, 100834853.
4. Glycine <=> L-Serine. Reaction R00945 (100825645, 100825964, 100839382, 100843106), as in step 6 of reaction sequence 14.
5. L-Serine <=> Pyruvate. L-Serine <=> Pyruvate + Ammonia (R00220, EC 4.3.1.19). Catalysed by threonine dehydratase: 100823181, 100838038.

Reaction sequence 118 (genes listed for only part of it)
1. C22970 <=> C22971. C22970 + H2O <=> C22971 + Hexadecanoic acid (R13398, EC 3.-.-.-). Catalysed by GPI inositol-deacylase: 100832898.
2. C22971 <=> C22963. C22971 + H2O <=> C22963 + Ethanolamine phosphate (R13399, EC 3.1.-.-). Catalysed by ethanolamine phosphate phosphodiesterase: 100840581, 100842677.
3. C22963 <=> C22964. C22963 + H2O <=> C22964 + Unsaturated fatty acid (R13394, EC 3.1.1.-). Catalysed by post-GPI attachment to proteins factor 3: 100821859, 100832838.
4. C22964 <=> C22965. Reaction R13396. No gene is listed for this step.

Reaction sequence 119 (genes listed for only part of it)
1. Naringenin <=> Dihydrokaempferol. Naringenin + 2-Oxoglutarate + Oxygen <=> Dihydrokaempferol + Succinate + CO2 (R02444, EC 1.14.11.9). Catalysed by naringenin 3-dioxygenase: 100823527.
2. Dihydrokaempferol <=> cis-3,4-Leucopelargonidin. cis-3,4-Leucopelargonidin + NADP+ <=> Dihydrokaempferol + NADPH + H+ (R03123, EC 1.1.1.219). Catalysed by bifunctional dihydroflavonol 4-reductase/flavanone 4-reductase: 100845692.
3. cis-3,4-Leucopelargonidin <=> Pelargonidin. Reaction R04276. No gene is listed for this step.

Reaction sequence 120 (genes listed for only part of it)
1. Choline <=> Choline phosphate. ATP + Choline <=> ADP + Choline phosphate (R01021, EC 2.7.1.32). Catalysed by choline/ethanolamine kinase: 100824694, 100834192, 100834585.
2. Choline phosphate <=> CDP-choline. CTP + Choline phosphate <=> Diphosphate + CDP-choline (R01890, EC 2.7.7.15). Catalysed by choline-phosphate cytidylyltransferase: 100825926, 100842053, 100846311.
3. CDP-choline <=> Phosphatidylcholine. Reaction R01321. No gene is listed for this step.

Reaction sequence 121 (genes listed for only part of it)
1. Phosphatidate <=> CDP-diacylglycerol. CTP + Phosphatidate <=> Diphosphate + CDP-diacylglycerol (R01799, EC 2.7.7.41). Catalysed by phosphatidate cytidylyltransferase: 100822030, 100836536, 100838812.
2. CDP-diacylglycerol <=> Phosphatidylserine. Reaction R01800. No gene is listed for this step.
3. Phosphatidylserine <=> Phosphatidylethanolamine. Phosphatidylserine <=> Phosphatidylethanolamine + CO2 (R02055, EC 4.1.1.65). Catalysed by phosphatidylserine decarboxylase: 100829794, 100843712.

Reaction sequence 122
1. Starch <=> D-Glucose 1-phosphate. Starch + Orthophosphate <=> Amylose + D-Glucose 1-phosphate (R02111, EC 2.4.1.1). Catalysed by glycogen phosphorylase: 100827967, 100828538; 4-alpha-glucanotransferase: 100839794, 100845971.
2. D-Glucose 1-phosphate <=> D-Glucose 6-phosphate (R08639, EC 5.4.2.2). Catalysed by phosphoglucomutase: 100838190, 100841901.

Reaction sequence 123
1. p-Coumaroyl-CoA <=> Isoliquiritigenin. p-Coumaroyl-CoA + 3 Malonyl-CoA + NADPH + H+ <=> Isoliquiritigenin + 4 CoA + 3 CO2 + NADP+ + H2O (R06568, EC 2.3.1.170). Catalysed by chalcone synthase: 100829639.
2. Isoliquiritigenin <=> Liquiritigenin (R06556, EC 5.5.1.6). Catalysed by chalcone isomerase: 100839250, 100840048.

Further reactions
trans-Hex-2-enoyl-CoA <=> Hexanoyl-CoA. trans-Hex-2-enoyl-CoA + NADPH + H+ <=> Hexanoyl-CoA + NADP+ (R06985, EC 1.3.1.38). Catalysed by mitochondrial enoyl-[acyl-carrier protein] reductase / trans-2-enoyl-CoA reductase: 100829535, 100843602.
trans-Oct-2-enoyl-CoA <=> Octanoyl-CoA. Octanoyl-CoA + NADP+ <=> trans-Oct-2-enoyl-CoA + NADPH + H+ (R03776, EC 1.3.1.38). Catalysed by mitochondrial enoyl-[acyl-carrier protein] reductase / trans-2-enoyl-CoA reductase: 100829535, 100843602.
trans-Dec-2-enoyl-CoA <=> Decanoyl-CoA. Decanoyl-CoA + NADP+ <=> trans-Dec-2-enoyl-CoA + NADPH + H+ (R04753, EC 1.3.1.38). Catalysed by mitochondrial enoyl-[acyl-carrier protein] reductase / trans-2-enoyl-CoA reductase: 100829535, 100843602.
2-trans-Dodecenoyl-CoA <=> Lauroyl-CoA. Lauroyl-CoA + NADP+ <=> 2-trans-Dodecenoyl-CoA + NADPH + H+ (R03856, EC 1.3.1.38). Catalysed by mitochondrial enoyl-[acyl-carrier protein] reductase / trans-2-enoyl-CoA reductase: 100829535, 100843602.
trans-Tetradec-2-enoyl-CoA <=> Tetradecanoyl-CoA. Tetradecanoyl-CoA + NADP+ <=> trans-Tetradec-2-enoyl-CoA + NADPH + H+ (R03989, EC 1.3.1.38). Catalysed by mitochondrial enoyl-[acyl-carrier protein] reductase / trans-2-enoyl-CoA reductase: 100829535, 100843602.
trans-Hexadec-2-enoyl-CoA <=> Palmitoyl-CoA. Palmitoyl-CoA + NADP+ <=> trans-Hexadec-2-enoyl-CoA + NADPH + H+ (R01278, EC 1.3.1.38). Catalysed by mitochondrial enoyl-[acyl-carrier protein] reductase / trans-2-enoyl-CoA reductase: 100829535, 100843602.
Zymosterol <=> Fecosterol. S-Adenosyl-L-methionine + Zymosterol <=> S-Adenosyl-L-homocysteine + Fecosterol (R04427, EC 2.1.1.41). Catalysed by sterol 24-C-methyltransferase: 100826864, 100834229.
Succinate semialdehyde <=> 4-Hydroxybutanoic acid. 4-Hydroxybutanoic acid + NADP+ <=> Succinate semialdehyde + H+ + NADPH (R09281, EC 1.1.1.-). Catalysed by glyoxylate/succinic semialdehyde reductase: 100821332, 100843460.
Vindoline + Catharanthine <=> 3',4'-Anhydrovinblastine (R05858). Catalysed by peroxidase PRX1: 100840057, 100842458.
Citrate <=> Acetyl-CoA. ATP + Citrate + CoA <=> ADP + Orthophosphate + Acetyl-CoA + Oxaloacetate (R00352, EC 2.3.3.8). Catalysed by ATP citrate (pro-S)-lyase: 100829187, 100839155, 100845535.
2-Oxoglutarate <=> L-Glutamate. L-Glutamate + NADP+ + H2O <=> 2-Oxoglutarate + Ammonia + NADPH + H+ (R00248, EC 1.4.1.3, 1.4.1.4). Catalysed by glutamate dehydrogenase (NAD(P)+): 100828452, 100831066; glutamate dehydrogenase (NADP+): 100833076.
Isopentenyl phosphate <=> Isopentenyl diphosphate. ATP + Isopentenyl phosphate <=> ADP + Isopentenyl diphosphate (R10093, EC 2.7.4.26). Catalysed by isopentenyl phosphate kinase: 100832959.
Delta1-Piperideine-2-carboxylate <=> L-Pipecolate. L-Pipecolate + NADP+ <=> Delta1-Piperideine-2-carboxylate + NADPH + H+ (R02203, EC 1.5.1.1). Catalysed by 1-piperideine-2-carboxylate/1-pyrroline-2-carboxylate reductase [NAD(P)H]: 100846628.
2-Oxoadipate <=> (R)-2-Hydroxyglutarate. 2-Oxoadipate + Oxygen <=> (R)-2-Hydroxyglutarate + CO2 (R13011, EC 1.13.11.93). Catalysed by 2-oxoadipate dioxygenase/decarboxylase: 100827291.
Dodecanoyl-[acyl-carrier protein] <=> Dodecanoic acid. Dodecanoyl-[acyl-carrier protein] + H2O <=> Acyl-carrier protein + Dodecanoic acid (R04014, EC 3.1.2.14, 3.1.2.21). Catalysed by fatty acyl-ACP thioesterase B: 100821684, 100827301.
(+)-Pinoresinol <=> Lariciresinol. Lariciresinol + NADP+ <=> (+)-Pinoresinol + NADPH + H+ (R10225, EC 1.23.1.1). Catalysed by pinoresinol/lariciresinol reductase: 100842184.
Lariciresinol <=> Secoisolariciresinol. Secoisolariciresinol + NADP+ <=> Lariciresinol + NADPH + H+ (R10226, EC 1.23.1.2). Catalysed by pinoresinol/lariciresinol reductase: 100842184.
Xylitol <=> D-Xylulose. Xylitol + NAD+ <=> D-Xylulose + NADH + H+ (R01896, EC 1.1.1.14). Catalysed by L-iditol 2-dehydrogenase: 100834423.
D-Xylulose <=> D-Xylulose 5-phosphate. ATP + D-Xylulose <=> ADP + D-Xylulose 5-phosphate (R01639, EC 2.7.1.17). Catalysed by xylulokinase: 100845058.
(GlcNAc)3 (Man)5 (Asn)1 <=> (GlcNAc)3 (Man)3 (Asn)1. G00013 + 2 H2O <=> G00014 + 2 alpha-D-Mannose (R05984, EC 3.2.1.114). Catalysed by alpha-mannosidase II: 100822520.
(GlcNAc)3 (Man)3 (Asn)1 <=> (GlcNAc)4 (Man)3 (Asn)1. UDP-N-acetyl-D-glucosamine + G00014 <=> UDP + G00015 (R05985, EC 2.4.1.143). Catalysed by alpha-1,6-mannosyl-glycoprotein beta-1,2-N-acetylglucosaminyltransferase: 100832652.
(GlcNAc)4 (Man)3 (Asn)1 <=> (GlcNAc)5 (Man)3 (Asn)1. UDP-N-acetyl-D-glucosamine + G00015 <=> UDP + G00019 (R05986, EC 2.4.1.144). Catalysed by beta-1,4-mannosyl-glycoprotein beta-1,4-N-acetylglucosaminyltransferase: 100828716, 100829334, 100843118.
Heparan sulfate <=> (GlcA)2 (GlcN)1 (GlcNAc)1 (LIdoA)1 (S)4. Heparan sulfate + H2O <=> Heparan sulfate + G13034 (R07811, EC 3.2.1.166). Catalysed by heparanase: 100827936, 100834568, 100837386, 100838514.
(GlcA)2 (GlcNAc)2 (S)2 <=> (GlcA)2 (GlcNAc)1 (S)2. G13038 + H2O <=> G13039 + N-Acetyl-D-glucosamine (R07816, EC 3.2.1.50). Catalysed by alpha-N-acetylglucosaminidase: 100836993, 100837449.
5-Carboxy-2-pentenoyl-CoA <=> (3S)-3-Hydroxyadipyl-CoA. 5-Carboxy-2-pentenoyl-CoA + H2O <=> (3S)-3-Hydroxyadipyl-CoA (R06942, EC 4.2.1.17). Catalysed by enoyl-CoA hydratase: 100829229.
(3S)-3-Hydroxyadipyl-CoA <=> 3-Oxoadipyl-CoA. (3S)-3-Hydroxyadipyl-CoA + NAD+ <=> 3-Oxoadipyl-CoA + NADH + H+ (R06941, EC 1.1.1.157). Catalysed by 3-hydroxybutyryl-CoA dehydrogenase: 100833050.
3,4-Dihydroxy-L-phenylalanine <=> 4,5-seco-Dopa. 3,4-Dihydroxy-L-phenylalanine + Oxygen <=> 4,5-seco-Dopa (R08836, EC 1.13.11.-). Catalysed by 4,5-DOPA dioxygenase extradiol: 100844353, 100844658.
(2S,3R)-3-Hydroxybutane-1,2,3-tricarboxylate <=> Succinate. (2S,3R)-3-Hydroxybutane-1,2,3-tricarboxylate <=> Pyruvate + Succinate (R00409, EC 4.1.3.30). Catalysed by isocitrate/methylisocitrate lyase: 100841104.
Oxaloacetate <=> Phosphoenolpyruvate. ATP + Oxaloacetate <=> ADP + Phosphoenolpyruvate + CO2 (R00341, EC 4.1.1.49). Catalysed by phosphoenolpyruvate carboxykinase (ATP): 100830661.
N-Acetyl-L-citrulline <=> L-Citrulline. N-Acetyl-L-citrulline + H2O <=> Acetate + L-Citrulline (R09107, EC 3.5.1.16). Catalysed by acetylornithine deacetylase: 100831737.
Indoleglycerol phosphate <=> Indole. Indoleglycerol phosphate <=> Indole + D-Glyceraldehyde 3-phosphate (R02340, EC 4.1.2.8, 4.2.1.20). Catalysed by tryptophan synthase alpha chain: 100832579, 100838412; tryptophan synthase beta chain: 100828003; tryptophan synthase beta chain: 100844752; indole-3-glycerol-phosphate lyase: 100834829, 100836811, 100843076.
DIBOA <=> DIBOA-glucoside. UDP-glucose + DIBOA <=> UDP + DIBOA-glucoside (R07426, EC 2.4.1.202). Catalysed by UDP-glucosyltransferase BX8/BX9: 100830404, 100830893, 100831203.
Acetate <=> Acetyl-CoA. ATP + Acetate + CoA <=> AMP + Diphosphate + Acetyl-CoA (R00235, EC 6.2.1.1). Catalysed by acetyl-CoA synthetase: 100827025, 100839844; acetate/butyrate---CoA ligase: 100835764, 100836068.
5,10-Methylenetetrahydrofolate <=> 5-Methyltetrahydrofolate. 5-Methyltetrahydrofolate + NAD+ <=> 5,10-Methylenetetrahydrofolate + NADH + H+ (R07168, EC 1.5.1.54). Catalysed by methylenetetrahydrofolate reductase (NADH): 100846793.
2-Oxo-3-hydroxy-4-phosphobutanoate <=> O-Phospho-4-hydroxy-L-threonine. O-Phospho-4-hydroxy-L-threonine + 2-Oxoglutarate <=> 2-Oxo-3-hydroxy-4-phosphobutanoate + L-Glutamate (R05085, EC 2.6.1.52). Catalysed by phosphoserine aminotransferase: 100842280.
Pyridoxine phosphate <=> Pyridoxal phosphate. Pyridoxine phosphate + Oxygen <=> Hydrogen peroxide + Pyridoxal phosphate (R00278, EC 1.4.3.5). Catalysed by pyridoxamine 5'-phosphate oxidase: 100825452.
D-Glyceraldehyde 3-phosphate <=> 3-Phospho-D-glycerate. D-Glyceraldehyde 3-phosphate + NADP+ + H2O <=> 3-Phospho-D-glycerate + NADPH + H+ (R01058, EC 1.2.1.9). Catalysed by glyceraldehyde-3-phosphate dehydrogenase (NADP+): 100834031.
2-trans,6-trans-Farnesal <=> Farnesoic acid. 2-trans,6-trans-Farnesal + NAD+ + H2O <=> Farnesoic acid + NADH + H+ (R08146, EC 1.2.1.3). Catalysed by aldehyde dehydrogenase (NAD+): 100824147, 100827821, 100833155, 100835945, 100836459, 100845463, 104584764.
Carbamoyl phosphate <=> N-Carbamoyl-L-aspartate. Carbamoyl phosphate + L-Aspartate <=> Orthophosphate + N-Carbamoyl-L-aspartate (R01397, EC 2.1.3.2). Catalysed by aspartate carbamoyltransferase catalytic subunit: 100827799.
N-Carbamoyl-L-aspartate <=> (S)-Dihydroorotate. (S)-Dihydroorotate + H2O <=> N-Carbamoyl-L-aspartate (R01993, EC 3.5.2.3). Catalysed by dihydroorotase: 100821297.
(S)-Dihydroorotate <=> Orotate. (S)-Dihydroorotate + Quinone <=> Orotate + Hydroquinone (R01868, EC 1.3.5.2). Catalysed by dihydroorotate dehydrogenase: 100837635.
Orotate + 5-Phospho-alpha-D-ribose 1-diphosphate <=> Orotidine 5'-phosphate. Orotidine 5'-phosphate + Diphosphate <=> Orotate + 5-Phospho-alpha-D-ribose 1-diphosphate (R01870, EC 2.4.2.10). Catalysed by uridine monophosphate synthetase: 100836627, 100836940.
Orotidine 5'-phosphate <=> UMP. Orotidine 5'-phosphate <=> UMP + CO2 (R00965, EC 4.1.1.23). Catalysed by uridine monophosphate synthetase: 100836627, 100836940.
Starch <=> Maltodextrin. Starch + n H2O <=> (n+1) Maltodextrin (R11261, EC 3.2.1.68). Catalysed by isoamylase: 100825202, 100831289, 100845703.
L-Threonine <=> 2-Oxobutanoate. L-Threonine <=> 2-Oxobutanoate + Ammonia (R00996, EC 4.3.1.19). Catalysed by threonine dehydratase: 100823181, 100838038.
L-Tyrosine <=> Tyramine. L-Tyrosine <=> Tyramine + CO2 (R00736, EC 4.1.1.28). Catalysed by aromatic-L-amino-acid/L-tryptophan decarboxylase: 100822828, 100832473, 100832786, 100833411, 100833475, 100833712, 112271623.
(2R)-3-Sulfolactate <=> 3-Sulfopyruvate. (2R)-3-Sulfolactate + NAD+ <=> 3-Sulfopyruvate + NADH + H+ (R07136, EC 1.1.1.37). Catalysed by malate dehydrogenase: 100822821, 100841049; malate dehydrogenase: 100831548, 100832550, 100832576, 100838923, 100841882.
O-Phospho-L-homoserine <=> L-Threonine. O-Phospho-L-homoserine + H2O <=> L-Threonine + Orthophosphate (R01466, EC 4.2.3.1). Catalysed by threonine synthase: 100826132, 100839814.
8-Amino-7-(carboxyamino)nonanoate <=> Dethiobiotin. 8-Amino-7-(carboxyamino)nonanoate + ATP <=> Dethiobiotin + ADP + Orthophosphate (R12934, EC 6.3.3.3). Catalysed by bifunctional dethiobiotin synthetase / spermidine---8-amino-7-oxononanoate transaminase: 100827183.
N-Acetyl-alpha-D-galactosamine 1-phosphate <=> UDP-N-acetyl-D-galactosamine. UTP + N-Acetyl-alpha-D-galactosamine 1-phosphate <=> Diphosphate + UDP-N-acetyl-D-galactosamine (R10183, EC 2.7.7.83). Catalysed by UDP-N-acetylglucosamine/UDP-N-acetylgalactosamine diphosphorylase: 100834220, 100837749.
Testosterone <=> Dihydrotestosterone. Dihydrotestosterone + NADP+ <=> Testosterone + NADPH + H+ (R02497, EC 1.3.1.22). Catalysed by 3-oxo-5-alpha-steroid 4-dehydrogenase 3 / polyprenol reductase: 100834872.
1D-myo-Inositol 1,3,4-trisphosphate <=> D-myo-Inositol 3,4-bisphosphate. 1D-myo-Inositol 1,3,4-trisphosphate + H2O <=> D-myo-Inositol 3,4-bisphosphate + Orthophosphate (R03427, EC 3.1.3.57). Catalysed by 3'(2'), 5'-bisphosphate nucleotidase / inositol polyphosphate 1-phosphatase: 100844934.

The pathway described above: Metabolic pathways - Brachypodium distachyon (stiff brome)
KEGG pathway bdi01100
